# C5-Branched dibasic acid metabolism - Arthrobacter sp. ATCC 21022
KEGG pathway arz00660
Organism: Arthrobacter sp. ATCC 21022 (Prokaryotes > Bacteria > Actinomycetota > Paenarthrobacter)
Derived from the reference map by orthology, which does not show that the pathway is active here.
Only part of this genome's gene assignments is listed here.
Class: Metabolism > Carbohydrate metabolism

Isoleucine biosynthesis, pyruvate => 2-oxobutanoate (module M00535, partly present)
1) Pyruvate => (R)-2-Methylmalate. Reaction R07399.
2) (R)-2-Methylmalate <=> 2-Methylmaleate. (R)-2-Methylmalate <=> 2-Methylmaleate + H2O (R03896, EC 4.2.1.35). Catalysed by 3-isopropylmalate/(R)-2-methylmalate dehydratase large subunit: AUT26_12290; 3-isopropylmalate/(R)-2-methylmalate dehydratase small subunit: AUT26_12285.
3) 2-Methylmaleate <=> D-erythro-3-Methylmalate. 2-Methylmaleate + H2O <=> D-erythro-3-Methylmalate (R03898, EC 4.2.1.35). Catalysed by 3-isopropylmalate/(R)-2-methylmalate dehydratase large subunit: AUT26_12290; 3-isopropylmalate/(R)-2-methylmalate dehydratase small subunit: AUT26_12285.
4) D-erythro-3-Methylmalate <=> 2-Oxobutanoate. 2-Oxobutanoate + CO2 + NADH + H+ <=> D-erythro-3-Methylmalate + NAD+ (R00994, EC 1.1.1.85). Catalysed by 3-isopropylmalate dehydrogenase: AUT26_12350.

Further reactions
Pyruvate => Parapyruvate. Parapyruvate <=> 2 Pyruvate (R00008, EC 4.1.3.17). Catalysed by 4-hydroxy-4-methyl-2-oxoglutarate aldolase: AUT26_03205, AUT26_18560, AUT26_19530.
Pyruvate => (S)-2-Acetolactate. (S)-2-Acetolactate + CO2 <=> 2 Pyruvate (R00226, EC 2.2.1.6). Catalysed by acetolactate synthase I/II/III large subunit: AUT26_03230, AUT26_04715, AUT26_08845, AUT26_09825, AUT26_12405; acetolactate synthase I/III small subunit: AUT26_12400.
Itaconate <=> Itaconyl-CoA. ATP + Itaconate + CoA <=> ADP + Orthophosphate + Itaconyl-CoA (R02404, EC 6.2.1.5). Catalysed by succinyl-CoA synthetase alpha subunit: AUT26_04595; succinyl-CoA synthetase beta subunit: AUT26_04590.
